AGORA 1.03 Acinetobacter lwoffii WJ10621: Ubiquinone and other terpenoid-quinone biosynthesis
Organism: Acinetobacter lwoffii WJ10621
18 reactions and 14 genes.

- 2-Octaprenyl-3-methyl-6-methoxy-1,4-benzoquinone + NADPH + O2 => H2O + NADP+ + 2-Octaprenyl-3-methyl-5-hydroxy-6-methoxy-1,4-benzoquinone in the cytosol. oxidoreductase, encoded by g.23426.CDS.2030.
- 2-Demethylmenaquinol 8 + S-Adenosyl-L-methionine => S-Adenosyl-L-homocysteine + H+ + Menaquinol 8 in the cytosol. S-adenosylmethione:2-demthylmenaquinole methyltransferase (menaquinone 8) (EC 2.1.1.163), encoded by 1046625.3.peg.1332.
- 2-Demethylmenaquinone 8 + S-Adenosyl-L-methionine <=> S-Adenosyl-L-homocysteine + H+ + Menaquinone 8 in the cytosol. S-adenosylmethione:2-demthylmenaquinone methyltransferase (menaquinone 8), encoded by g.23426.CDS.921.
- S-Adenosyl-L-methionine + Demethylphylloquinone <=> S-Adenosyl-L-homocysteine + H+ + phylloquinone in the cytosol. 2-heptaprenyl-1,4-naphthoquinone methyltransferase (EC 2.1.1.163), encoded by g.23426.CDS.921.
- chorismate => 4-hydroxybenzoate + pyruvate in the cytosol. Chorismate pyruvate lyase (EC 4.1.3.40), encoded by 1046625.3.peg.2550.
- 4-hydroxybenzoate + all-trans-Octaprenyl diphosphate => 3-Octaprenyl-4-hydroxybenzoate + Diphosphate in the cytosol. Hydroxybenzoate octaprenyltransferase (EC 2.5.1.39), encoded by 1046625.3.peg.2549.
- 2-Octaprenylphenol + H+ + NADPH + O2 => 2-Octaprenyl-6-hydroxyphenol + H2O + NADP+ in the cytosol. R04987, encoded by g.23426.CDS.179 or g.23426.CDS.1615 or g.23426.CDS.2194.
- 2-Octaprenyl-6-hydroxyphenol + S-Adenosyl-L-methionine => 2-Octaprenyl-6-methoxyphenol + S-Adenosyl-L-homocysteine + H+ in the cytosol. 2-octaprenyl-6-hydroxyphenol methylase (EC 2.1.1.222), encoded by 1046625.3.peg.2797.
- 2-Octaprenyl-6-methoxyphenol + O2 => 2-Octaprenyl-6-methoxy-1,4-benzoquinone + H2O in the cytosol. 2-octaprenyl-6-methoxyphenol hydroxylase, encoded by g.23426.CDS.2558.
- 2-Octaprenyl-6-methoxyphenol + 0.5 O2 => 2-Octaprenyl-6-methoxy-1,4-benzoquinol in the cytosol. 2-octaprenyl-6-methoxyphenol hydroxylase, encoded by 1046625.3.peg.2070.
- 2-Octaprenyl-6-methoxy-1,4-benzoquinol + S-Adenosyl-L-methionine => 2-Octaprenyl-3-methyl-6-methoxy- 1,4-benzoquinol + S-Adenosyl-L-homocysteine + H+ in the cytosol. 2-Octaprenyl-6-methoxy-benzoquinol methylase (EC 2.1.1.201), encoded by 1046625.3.peg.1332.
- 2-Octaprenyl-3-methyl-6-methoxy- 1,4-benzoquinol + 0.5 O2 => 2-Octaprenyl-3-methyl-5-hydroxy-6-methoxy-1,4-benzoquinol in the cytosol. 2-Octaprenyl-3-methyl-6-methoxy-1,4-benzoquinol hydroxylase, encoded by 1046625.3.peg.2071.
- 2-Octaprenyl-3-methyl-5-hydroxy-6-methoxy-1,4-benzoquinol + S-Adenosyl-L-methionine => S-Adenosyl-L-homocysteine + H+ + Ubiquinol-8 in the cytosol. 3-Dimethylubiquinonol 3-methyltransferase (EC 2.1.1.64), encoded by 1046625.3.peg.2797.
- 2-Octaprenyl-3-methyl-6-methoxy- 1,4-benzoquinol + 2 ATP + 3 H2O + NAD+ => 2-Octaprenyl-3-methyl-5-hydroxy-6-methoxy-1,4-benzoquinol + 2 ADP + 3 H+ + NADH + 2 phosphate in the cytosol. 2-Octaprenyl-3-methyl-6-methoxy-1,4-benzoquinol hydroxylase (anaerobic), no gene assigned.
- 2-Octaprenyl-6-methoxyphenol + 2 ATP + 3 H2O + NAD+ => 2-Octaprenyl-6-methoxy-1,4-benzoquinol + 2 ADP + 3 H+ + NADH + 2 phosphate in the cytosol. 2-octaprenyl-6-methoxyphenol hydroxylase (anaerobic), no gene assigned.
- O-Succinylbenzoyl-CoA => CoA + 1,4-Dihydroxy-2-naphthoate in the cytosol. naphthoate synthase (EC 4.1.3.36), encoded by g.23426.CDS.938.
- 2-Octaprenylphenol + 0.5 O2 => 2-Octaprenyl-6-hydroxyphenol in the cytosol. 2-Octaprenylphenol hydroxylase, encoded by 1046625.3.peg.1330.
- 2-Octaprenylphenol + 2 ATP + 3 H2O + NAD+ => 2-Octaprenyl-6-hydroxyphenol + 2 ADP + 3 H+ + NADH + 2 phosphate in the cytosol. 2-Octaprenylphenol hydroxylase (anaerobic), no gene assigned.